Riboflavin Metabolism in Homo sapiens
Subsystem of mcadre_results (LewisLabUCSD/iCHO3K), a genome-scale metabolic model of Homo sapiens. It holds 4 reactions and 4 genes.

1. FAD diphosphatase (FADDP), EC 3.6.1.18, 3.6.1.9
   FAD + H2O -> AMP + FMN + 2 H+  (cytosol)
   Genes: ENPP1

2. acid phosphatase (FMN) (ACP1_FMN), EC 3.1.3.102, 3.1.3.2
   FMN + H2O -> Phosphate + Riboflavin  (cytosol)
   Genes: (ACP1) or (ACP1) or (ACP1)

3. riboflavin kinase (RBFK), EC 2.7.1.26
   ATP + Riboflavin -> ADP + FMN + H+  (cytosol)
   Genes: RFK

4. FMN adenylyltransferase (FMNAT), EC 2.7.7.2
   ATP + FMN + H+ -> FAD + Diphosphate  (cytosol)
   Genes: (FLAD1) or (FLAD1)